A KEGG organism pathway
Organism: Acetobacter sp. JWB (Prokaryotes > Bacteria > Alphaproteobacteria > Acetobacter)
Projected from a reference pathway through KEGG orthologs, so not all of it need apply to this organism.

Reaction sequence 1:
Step 1: ADP => dADP. dADP + Thioredoxin disulfide + H2O <=> Thioredoxin + ADP (R02017, EC 1.17.4.1). Catalysed by ribonucleoside-diphosphate reductase alpha chain: DS739_01285, DS739_05545; ribonucleoside-diphosphate reductase beta chain: DS739_05550.
Step 2: dADP <=> dATP. ATP + dADP <=> ADP + dATP (R01137, EC 2.7.4.6). Catalysed by nucleoside-diphosphate kinase: DS739_09985.
Step 3: New starting compound: GDP => dGDP. dGDP + Thioredoxin disulfide + H2O <=> GDP + Thioredoxin (R02019, EC 1.17.4.1). Catalysed by ribonucleoside-diphosphate reductase alpha chain: DS739_01285, DS739_05545; ribonucleoside-diphosphate reductase beta chain: DS739_05550.
Step 4: dGDP <=> dGTP. ATP + dGDP <=> ADP + dGTP (R01857, EC 2.7.4.6). Catalysed by nucleoside-diphosphate kinase: DS739_09985.
Step 5: New starting compound: CDP => dCDP. dCDP + Thioredoxin disulfide + H2O <=> Thioredoxin + CDP (R02024, EC 1.17.4.1). Catalysed by ribonucleoside-diphosphate reductase alpha chain: DS739_01285, DS739_05545; ribonucleoside-diphosphate reductase beta chain: DS739_05550.
Step 6: dCDP <=> dCTP. ATP + dCDP <=> ADP + dCTP (R02326, EC 2.7.4.6). Catalysed by nucleoside-diphosphate kinase: DS739_09985.
Step 7: New starting compound: UDP <=> dUDP. dUDP + Thioredoxin disulfide + H2O <=> Thioredoxin + UDP (R02018, EC 1.17.4.1). Catalysed by ribonucleoside-diphosphate reductase alpha chain: DS739_01285, DS739_05545; ribonucleoside-diphosphate reductase beta chain: DS739_05550.
Step 8: dUDP <=> dUTP. ATP + dUDP <=> ADP + dUTP (R02331, EC 2.7.4.6). Catalysed by nucleoside-diphosphate kinase: DS739_09985.

Reaction sequence 2:
Step 1: UDP <=> dUDP. Reaction R02018 (DS739_01285, DS739_05545, DS739_05550), as in step 7 of reaction sequence 1.
Step 2: dUDP <=> dUTP. Reaction R02331 (DS739_09985), as in step 8 of reaction sequence 1.
Step 3: dUTP => dUMP. dUTP + H2O <=> dUMP + Diphosphate (R02100, EC 3.6.1.23). Catalysed by dUTP diphosphatase: DS739_06420.
Step 4: dUMP => dTMP. 5,10-Methylenetetrahydrofolate + dUMP + NADPH + H+ <=> Tetrahydrofolate + dTMP + NADP+ (R06613, EC 2.1.1.148). Catalysed by thymidylate synthase (FAD): DS739_12120.
Step 5: dTMP => dTDP. ATP + dTMP <=> ADP + dTDP (R02094, EC 2.7.4.9). Catalysed by dTMP kinase: tmk (DS739_05970).
Step 6: dTDP <=> dTTP. ATP + dTDP <=> ADP + dTTP (R02093, EC 2.7.4.6). Catalysed by nucleoside-diphosphate kinase: DS739_09985.

Reaction sequence 3:
Step 1: IMP => Xanthosine 5'-phosphate. IMP + NAD+ + H2O <=> Xanthosine 5'-phosphate + NADH + H+ (R01130, EC 1.1.1.205). Catalysed by IMP dehydrogenase: DS739_07805.
Step 2: Xanthosine 5'-phosphate => GMP. ATP + Xanthosine 5'-phosphate + Ammonia <=> AMP + Diphosphate + GMP (R01230, EC 6.3.5.2). Catalysed by GMP synthase (glutamine-hydrolysing): DS739_11140. Alternatively: ATP + Xanthosine 5'-phosphate + L-Glutamine + H2O <=> AMP + Diphosphate + GMP + L-Glutamate (R01231, EC 6.3.5.2). Catalysed by GMP synthase (glutamine-hydrolysing): DS739_11140.
Step 3: GMP <=> GDP. ATP + GMP <=> ADP + GDP (R00332, EC 2.7.4.8). Catalysed by guanylate kinase: DS739_03660.
Step 4: GDP <=> GTP. ATP + GDP <=> ADP + GTP (R00330, EC 2.7.4.6). Catalysed by nucleoside-diphosphate kinase: DS739_09985.

Reaction sequence 4:
Step 1: UMP <=> UDP. ATP + UMP <=> ADP + UDP (R00158, EC 2.7.4.22). Catalysed by uridylate kinase: DS739_03465.
Step 2: UDP <=> UTP. ATP + UDP <=> ADP + UTP (R00156, EC 2.7.4.6). Catalysed by nucleoside-diphosphate kinase: DS739_09985.
Step 3: UTP => CTP. ATP + UTP + Ammonia <=> ADP + Orthophosphate + CTP (R00571, EC 6.3.4.2). Catalysed by CTP synthase: DS739_06370. Alternatively: ATP + UTP + L-Glutamine + H2O <=> ADP + Orthophosphate + CTP + L-Glutamate (R00573, EC 6.3.4.2). Catalysed by CTP synthase: DS739_06370.
Step 4: CTP <=> CDP. ATP + CDP <=> ADP + CTP (R00570, EC 2.7.4.6). Catalysed by nucleoside-diphosphate kinase: DS739_09985.

Reaction sequence 5:
Step 1: IMP => N6-(1,2-Dicarboxyethyl)-AMP. GTP + IMP + L-Aspartate <=> GDP + Orthophosphate + N6-(1,2-Dicarboxyethyl)-AMP (R01135, EC 6.3.4.4). Catalysed by adenylosuccinate synthase: DS739_01675.
Step 2: N6-(1,2-Dicarboxyethyl)-AMP => AMP. N6-(1,2-Dicarboxyethyl)-AMP <=> Fumarate + AMP (R01083, EC 4.3.2.2). Catalysed by adenylosuccinate lyase: DS739_06270.
Step 3: AMP <=> ADP. ATP + AMP <=> 2 ADP (R00127, EC 2.7.4.3). Catalysed by adenylate kinase: DS739_04995.
Step 4: ADP <=> ATP. ATP + NDP <=> ADP + Nucleoside triphosphate (R00331, EC 2.7.4.6). Catalysed by nucleoside-diphosphate kinase: DS739_09985.

Reaction sequence 6 (genes listed for only part of it):
Step 1: GMP => Guanosine. Reaction R01227. No gene is listed for this step.
Step 2: Guanosine <=> Guanine. Guanosine + Orthophosphate <=> Guanine + alpha-D-Ribose 1-phosphate (R02147, EC 2.4.2.1). Catalysed by purine-nucleoside/S-methyl-5'-thioadenosine phosphorylase / adenosine deaminase: pgeF (DS739_11260).
Step 3: Guanine => Xanthine. Guanine + H2O <=> Xanthine + Ammonia (R01676, EC 3.5.4.3). Catalysed by guanine deaminase: guaD (DS739_06720).
Step 4: Xanthine => Urate. Xanthine + NAD+ + H2O <=> Urate + NADH + H+ (R02103, EC 1.17.1.4). Catalysed by xanthine dehydrogenase small subunit: xdhA (DS739_06685); xanthine dehydrogenase large subunit: xdhB (DS739_06680).

Further reactions:
* Adenosine => Inosine. Adenosine + H2O <=> Inosine + Ammonia (R01560, EC 3.5.4.4). Catalysed by purine-nucleoside/S-methyl-5'-thioadenosine phosphorylase / adenosine deaminase: pgeF.
* Inosine <=> Hypoxanthine. Inosine + Orthophosphate <=> Hypoxanthine + alpha-D-Ribose 1-phosphate (R01863, EC 2.4.2.1). Catalysed by purine-nucleoside/S-methyl-5'-thioadenosine phosphorylase / adenosine deaminase: pgeF.
* Hypoxanthine => Xanthine. Hypoxanthine + NAD+ + H2O <=> Xanthine + NADH + H+ (R01768, EC 1.17.1.4). Catalysed by xanthine dehydrogenase small subunit: xdhA; xanthine dehydrogenase large subunit: xdhB.
* Adenine <=> AMP. AMP + Diphosphate <=> Adenine + 5-Phospho-alpha-D-ribose 1-diphosphate (R00190, EC 2.4.2.7). Catalysed by adenine phosphoribosyltransferase: DS739_00495.
* dGTP => Deoxyguanosine. dGTP + H2O <=> Deoxyguanosine + Triphosphate (R01856, EC 3.1.5.1). Catalysed by dGTPase: DS739_10405.
* Guanine => GMP. GMP + Diphosphate <=> Guanine + 5-Phospho-alpha-D-ribose 1-diphosphate (R01229, EC 2.4.2.22). Catalysed by xanthine phosphoribosyltransferase: DS739_08955.
* dGMP <=> dGDP. ATP + dGMP <=> ADP + dGDP (R02090, EC 2.7.4.8). Catalysed by guanylate kinase: DS739_03660.
* Uracil => UMP. UMP + Diphosphate <=> Uracil + 5-Phospho-alpha-D-ribose 1-diphosphate (R00966, EC 2.4.2.9). Catalysed by uracil phosphoribosyltransferase: DS739_08970.
* CMP <=> CDP. ATP + CMP <=> ADP + CDP (R00512, EC 2.7.4.25). Catalysed by CMP/dCMP kinase: DS739_00375.
* dUMP => dUDP. ATP + dUMP <=> ADP + dUDP (R02098, EC 2.7.4.9). Catalysed by dTMP kinase: tmk.
* dCMP <=> dCDP. ATP + dCMP <=> ADP + dCDP (R01665, EC 2.7.4.25). Catalysed by CMP/dCMP kinase: DS739_00375.
* dCTP => dUTP. dCTP + H2O <=> dUTP + Ammonia (R02325, EC 3.5.4.13). Catalysed by dCTP deaminase: DS739_02095.
* dTTP => dTMP. dTTP + H2O <=> dTMP + Diphosphate (R11323, EC 3.6.1.9, 3.6.1.-). Catalysed by nucleoside triphosphate diphosphatase: DS739_01755; nucleoside triphosphate pyrophosphatase: DS739_00085, maf (DS739_10135).
* Adenosine <=> Adenine. Adenosine + Orthophosphate <=> Adenine + alpha-D-Ribose 1-phosphate (R01561, EC 2.4.2.1). Catalysed by purine-nucleoside/S-methyl-5'-thioadenosine phosphorylase / adenosine deaminase: pgeF.
* Xanthine => Xanthosine 5'-phosphate. Xanthosine 5'-phosphate + Diphosphate <=> Xanthine + 5-Phospho-alpha-D-ribose 1-diphosphate (R02142, EC 2.4.2.22). Catalysed by xanthine phosphoribosyltransferase: DS739_08955.
* ATP => AMP. ATP + H2O <=> AMP + Diphosphate (R00087, EC 3.6.1.9). Catalysed by nucleoside triphosphate diphosphatase: DS739_01755.
* GTP => GMP. GTP + H2O <=> GMP + Diphosphate (R00426, EC 3.6.1.9). Catalysed by nucleoside triphosphate diphosphatase: DS739_01755.
* UTP => UMP. UTP + H2O <=> UMP + Diphosphate (R00662, EC 3.6.1.9, 3.6.1.-). Catalysed by nucleoside triphosphate diphosphatase: DS739_01755; nucleoside triphosphate pyrophosphatase: DS739_00085, maf.
* CTP => CMP. CTP + H2O <=> CMP + Diphosphate (R00515, EC 3.6.1.9, 3.6.1.-). Catalysed by nucleoside triphosphate diphosphatase: DS739_01755; nucleoside triphosphate pyrophosphatase: DS739_00085, maf.
* XTP => Xanthosine 5'-phosphate. XTP + H2O <=> Xanthosine 5'-phosphate + Diphosphate (R02720, EC 3.6.1.66). Catalysed by XTP/dITP diphosphohydrolase: rdgB (DS739_00395).
* dIDP <=> dITP. ATP + dIDP <=> ADP + dITP (R03530, EC 2.7.4.6). Catalysed by nucleoside-diphosphate kinase: DS739_09985.
* dITP => 2'-Deoxyinosine 5'-phosphate. dITP + H2O <=> 2'-Deoxyinosine 5'-phosphate + Diphosphate (R03531, EC 3.6.1.66). Catalysed by XTP/dITP diphosphohydrolase: rdgB.
* IDP <=> ITP. ATP + IDP <=> ADP + ITP (R00722, EC 2.7.4.6). Catalysed by nucleoside-diphosphate kinase: DS739_09985.
* dAMP <=> dADP. ATP + dAMP <=> ADP + dADP (R01547, EC 2.7.4.3). Catalysed by adenylate kinase: DS739_04995.

The pathway described above: Nucleotide metabolism - Acetobacter sp. JWB
KEGG pathway acet01232
Class: Pathway map

Modules complete in this genome:
* Adenine ribonucleotide biosynthesis, IMP => ADP,ATP (M00049)
* Guanine ribonucleotide biosynthesis, IMP => GDP,GTP (M00050)
* Pyrimidine ribonucleotide biosynthesis, UMP => UDP/UTP,CDP/CTP (M00052)
* Deoxyribonucleotide biosynthesis, ADP/GDP/CDP/UDP => dATP/dGTP/dCTP/dUTP (M00053)
* Pyrimidine deoxyribonucleotide biosynthesis, UDP => dTTP (M00938)
